One subsystem of AGORA2 Escherichia coli KTE122, a genome-scale metabolic model of Escherichia coli KTE122, version 2.01: 11 reactions and 10 genes.

reaction | equation | compartment | EC | gene rule | PMID
1-Phosphatidyl-1D-Myo-Inositol-3, 4-Bisphosphate 4-Phosphohydrolase | Water + 1-phosphatidyl-1D-myo-inositol 3,4-bisphosphate(5-) → 1-phosphatidyl-1D-myo-inositol 3-phosphate(3-) + hydrogenphosphate | cytosol | 3.1.3.66 | WIK_RS20740 | -
Inositol-1, 4, 5-Trisphosphate 3-Kinase | ATP + 1D-myo-inositol 1,4,5-trisphosphate(6-) → ADP + proton + 1D-myo-inositol 1,3,4,5-tetrakisphosphate(8-) | cytosol | - | WIK_RS15505 or WP_000570555.1 | -
Inositol-1, 3, 4, 5-Trisphosphate 5-Phosphatase | Water + 1D-myo-inositol 1,3,4,5-tetrakisphosphate(8-) → 1D-myo-inositol 1,3,4-trisphosphate(6-) + hydrogenphosphate | cytosol | - | WP_000589436.1 | -
Inositol-1, 4, 5-Trisphosphate 5-Phosphatase | Water + 1D-myo-inositol 1,4,5-trisphosphate(6-) → (1R,2R,3R,4R,5R,6S)-2,3,5,6-tetrahydroxy-4-(phosphonatooxy)cyclohexyl phosphate + hydrogenphosphate | cytosol | - | WP_000589436.1 | -
Myo-Inositol 1-Phosphatase | Water + 1D-myo-inositol 1-phosphate(2-) → myo-inositol + hydrogenphosphate | cytosol | 3.1.3.25 | WIK_RS05400 | -
Inositol-3, 4-Bisphosphate 4-Phosphatase | Water + 1D-myo-Inositol 3,4-bisphosphate → 1D-myo-inositol 3-phosphate(2-) + hydrogenphosphate | cytosol | 3.1.3.66 | WIK_RS20740 | -
Myo-Inositol 3-Phosphatase | Water + 1D-myo-inositol 3-phosphate(2-) → myo-inositol + hydrogenphosphate | cytosol | 3.1.3.25 | WIK_RS05400 | -
Myo-Inositol 4-Phosphatase | Water + 1D-myo-inositol 4-phosphate(2-) → myo-inositol + hydrogenphosphate | cytosol | 3.1.3.25 | WIK_RS05400 | -
myo-Inositol-hexakisphosphate 6-phosphohydrolase | Water + myo-inositol hexakisphosphate(12-) ⇌ myo-inositol 1,3,4,5,6-pentakisphosphate(10-) + hydrogenphosphate | cytosol | - | WP_001132956.1 or WIK_RS24110 | -
Phosphatidylinositol-3,4,5-trisphosphate 3-phosphohydrolase | Water + 1-phosphatidyl-1D-myo-inositol 3,4,5-trisphosphate(7-) ⇌ phosphatidylinositol 4,5-bisphosphate + hydrogenphosphate | cytosol | - | WP_000949103.1 | -
ATP:1-phosphatidyl-1D-myo-inositol-4-phosphate 5-phosphotransferase | ATP + 1-phosphatidyl-1D-myo-inositol 4-phosphate(3-) ⇌ ADP + proton + phosphatidylinositol 4,5-bisphosphate | cytosol | - | WP_000818618.1 or WP_000193393.1 | -

Subsystem: Inositol phosphate metabolism